A KEGG organism pathway
Organism: Bacillus sp. BS34A (Prokaryotes > Bacteria > Bacilli > Bacillus)
Projected from a reference pathway through KEGG orthologs, so not all of it need apply to this organism.

[Genes]
* rpoB (BS34A_01420): DNA-directed RNA polymerase subunit beta [K03043; EC 2.7.7.6]
* rpoC (BS34A_01430): DNA-directed RNA polymerase subunit beta' [K03046; EC 2.7.7.6]
* rpoA (BS34A_01780): DNA-directed RNA polymerase subunit alpha [K03040; EC 2.7.7.6]
* rpoZ (BS34A_17380): DNA-directed RNA polymerase subunit omega [K03060; EC 2.7.7.6]
* rpoE (BS34A_40310): DNA-directed RNA polymerase subunit delta [K03048]

Name of this pathway: RNA polymerase - Bacillus sp. BS34A
KEGG pathway bacl03020
Class: Genetic Information Processing > Transcription
